One subsystem of ModelinRefCondition_pre8 (SystemsBioinformatics/cbmpy), a genome-scale metabolic model of an organism or community that the file does not name: 5 reactions.
The model file names no subsystems; reactions are grouped by the subsystem or pathway that their identifiers have in BiGG, VMH, KEGG or MetaCyc, so a group may be only a fragment of its pathway.

reaction | equation | compartment | EC | gene rule | PMID
homoserine O-trans-acetylase | Acetyl-CoA + L-Homoserine → CoA + O Acetyl L homoserine | cytosol | 2.3.1.31 | - | -
adenosylhomocysteinase | H2O + S-Adenosyl-L-homocysteine → Adenosine + L-Homocysteine | cytosol | 3.3.1.1 | - | -
methionine synthase irreversible | L-Homocysteine + 5-Methyltetrahydrofolate → H+ + 5,6,7,8-Tetrahydrofolate + L-Methionine | cytosol | 2.1.1.13 | - | -
methionine adenosyltransferase | ATP + H2O + L-Methionine → Diphosphate + Phosphate + S-Adenosyl-L-methionine | cytosol | 2.5.1.6 | - | -
cystathionine b-lyase | H2O + L-Cystathionine → Pyruvate + L-Homocysteine + Ammonium | cytosol | 4.4.1.8 | - | -

Subsystem: Methionine Metabolism